Nicotinate and nicotinamide metabolism in Klebsiella pneumoniae KCTC 2242
Subsystem of Path2Models BMID000000142801, a genome-scale metabolic model of Klebsiella pneumoniae KCTC 2242. It holds 19 reactions and 17 genes.
The model assigns no subsystems; reactions are grouped by the KEGG pathway of their KEGG reaction, so a group may be only a fragment of its pathway. Arrows are two-way because the pipeline did not curate directions.

- H(+) + hydrogen peroxide + Iminoaspartate <-> dioxygen + L-aspartate(1-) in the intracellular. L-aspartate:oxygen oxidoreductase (EC 1.4.3.16), encoded by KPN2242_17565.
- H(+) + H(+) + Iminoaspartate + NADPH <-> L-aspartate(1-) + NADP(+) in the intracellular. L-aspartate:NADP+ oxidoreductase (deaminating) (EC 1.4.1.21), encoded by KPN2242_17565.
- H(+) + H(+) + NADH(2-) + Iminoaspartate <-> L-aspartate(1-) + NAD(+) in the intracellular. L-aspartate:NAD+ oxidoreductase (deaminating) (EC 1.4.1.21), encoded by KPN2242_17565.
- H(+) + diphosphate(3-) + AMP + NAD(+) <-> NH4(+) + ATP + deamido-NAD(2-) in the intracellular. deamido-NAD+:ammonia ligase (AMP-forming) (EC 6.3.1.5, 6.3.5.1), encoded by KPN2242_09260.
- H2O + deamido-NAD(2-) <-> 2 H(+) + AMP + nicotinate beta-D-ribonucleotide in the intracellular. Deamino-NAD+ nucleotidohydrolase (EC 3.6.1.22, 3.6.1.9), encoded by KPN2242_24840.
- 2 H(+) + 5-phosphoribosyl diphosphate + quinolinate(2-) <-> diphosphate(3-) + CO(2) + nicotinate beta-D-ribonucleotide in the intracellular. Nicotinate-nucleotide:pyrophosphate phosphoribosyltransferase (carboxylating) (EC 2.4.2.19), encoded by KPN2242_02995.
- nicotinate beta-D-ribonucleotide + H2O <-> beta-D-ribosylnicotinate + phosphate in the intracellular. Nicotinate D-ribonucleotide phosphohydrolase (EC 3.1.3.5), encoded by KPN2242_02290 or KPN2242_04715 or KPN2242_16505 or KPN2242_18545.
- H(+) + nicotinate + alpha-D-ribose 1-phosphate(2-) <-> beta-D-ribosylnicotinate + phosphate in the intracellular. Nicotinate D-ribonucleoside:orthophosphate ribosyltransferase (EC 2.4.2.1), encoded by KPN2242_02340.
- H(+) + nicotinate beta-D-ribonucleotide + ATP <-> diphosphate(3-) + deamido-NAD(2-) in the intracellular. ATP:nicotinamide-nucleotide adenylyltransferase (EC 2.7.7.1, 2.7.7.18), encoded by KPN2242_06230.
- H2O + ATP + deamido-NAD(2-) + L-glutamine zwitterion <-> H(+) + diphosphate(3-) + AMP + NAD(+) + L-glutamate in the intracellular. Deamido-NAD+:L-glutamine amido-ligase (AMP-forming) (EC 6.3.1.5, 6.3.5.1), encoded by KPN2242_09260.
- H2O + NAD(+) <-> 2 H(+) + AMP + beta-nicotinamide D-ribonucleotide in the intracellular. NAD+ phosphohydrolase (EC 3.6.1.22, 3.6.1.9, 6.5.1.2), encoded by KPN2242_24840.
- H(+) + ATP + beta-nicotinamide D-ribonucleotide <-> diphosphate(3-) + NAD(+) in the intracellular. ATP:nicotinamide-nucleotide adenylyltransferase (EC 2.7.7.1, 2.7.7.18), encoded by KPN2242_06230.
- H(+) + NADP(+) + ADP <-> ATP + NAD(+) in the intracellular. ATP:NAD+ 2'-phosphotransferase (EC 2.7.1.23), encoded by KPN2242_17740 or KPN2242_10420 or KPN2242_10425 or KPN2242_24300.
- NADPH + NAD(+) <-> NADH(2-) + NADP(+) in the intracellular. NADPH:NAD+ oxidoreductase (EC 1.6.1.1, 1.6.1.2), encoded by KPN2242_24300 or KPN2242_10420 or KPN2242_10425 or KPN2242_17740.
- H(+) + nicotinate + 5-phosphoribosyl diphosphate <-> diphosphate(3-) + nicotinate beta-D-ribonucleotide in the intracellular. Nicotinate D-ribonucleotide:diphosphate phosphoribosyltransferase (EC 2.4.2.11), encoded by KPN2242_07885.
- H2O + beta-nicotinamide D-ribonucleotide <-> beta-nicotinamide D-riboside + phosphate in the intracellular. Nicotinamide ribonucleotide phosphohydrolase (EC 3.1.3.5), encoded by KPN2242_02290 or KPN2242_04715 or KPN2242_16505 or KPN2242_18545.
- H(+) + nicotinamide + alpha-D-ribose 1-phosphate(2-) <-> beta-nicotinamide D-riboside + phosphate in the intracellular. N-Ribosylnicotinamide:orthophosphate ribosyltransferase (EC 2.4.2.1), encoded by KPN2242_02340.
- H2O + nicotinamide <-> NH4(+) + nicotinate in the intracellular. Nicotinamide amidohydrolase (EC 3.5.1.19), encoded by KPN2242_09120.
- Iminoaspartate + glycerone phosphate <-> 2 H2O + quinolinate(2-) + phosphate in the intracellular. glycerone phosphate:iminosuccinate alkyltransferase (cyclizing) (EC 2.5.1.72), encoded by KPN2242_06590.

Genes: KPN2242_24840, KPN2242_17565, KPN2242_06590, KPN2242_02995, KPN2242_02290, KPN2242_04715, KPN2242_16505, KPN2242_18545, KPN2242_02340, KPN2242_06230, KPN2242_09260, KPN2242_07885, KPN2242_09120, KPN2242_17740, KPN2242_10420, KPN2242_10425, KPN2242_24300